Folate transport and metabolism - Streptococcus suis ST3 (serotype 3)
KEGG pathway sst04981
Organism: Streptococcus suis ST3 (serotype 3) (Prokaryotes > Bacteria > Bacilli > Streptococcus)
Derived from the reference map by orthology, which does not show that the pathway is active here.
Class: Organismal Systems > Digestive system

## Genes
  SSUST3_1890: 5-formyltetrahydrofolate cyclo-ligase [K01934; EC 6.3.3.2]
  dyr (SSUST3_0971): dihydrofolate reductase [K00287; EC 1.5.1.3]
  glyA (SSUST3_0986): serine hydroxymethyltransferase [K00600; EC 2.1.2.1]
  thyA (SSUST3_0970): thymidylate synthase [K00560; EC 2.1.1.45]
